Cardiolipin Biosynthesis CL(16:1(9Z)/22:5(7Z,10Z,13Z,16Z,19Z)/18:1(11Z)/22:5(7Z,10Z,13Z,16Z,19Z)) (SMP0069307, PW070320)

Organism: Mus musculus
Category: Metabolic

Summary
Cardiolipin (CL) is an important component of the inner mitochondrial membrane where it constitutes about 20% of the total lipid composition. It is essential for the optimal function of numerous enzymes that are involved in mitochondrial energy metabolism (Wikipedia). Cardiolipin biosynthesis occurs mainly in the mitochondria, but there also exists an alternative synthesis route for CDP-diacylglycerol that takes place in the endoplasmic reticulum. This second route may supplement this pathway. All membrane-localized enzymes are coloured dark green in the image. First, dihydroxyacetone phosphate (or glycerone phosphate) from glycolysis is used by the cytosolic enzyme glycerol-3-phosphate dehydrogenase [NAD(+)] to synthesize sn-glycerol 3-phosphate. Second, the mitochondrial outer membrane enzyme glycerol-3-phosphate acyltransferase esterifies an acyl-group to the sn-1 position of sn-glycerol 3-phosphate to form 1-acyl-sn-glycerol 3-phosphate (lysophosphatidic acid or LPA). Third, the enzyme 1-acyl-sn-glycerol-3-phosphate acyltransferase converts LPA into phosphatidic acid (PA or 1,2-diacyl-sn-glycerol 3-phosphate) by esterifying an acyl-group to the sn-2 position of the glycerol backbone. PA is then transferred to the inner mitochondrial membrane to continue cardiolipin synthesis. Fourth, magnesium-dependent phosphatidate cytidylyltransferase catalyzes the conversion of PA into CDP-diacylglycerol. Fifth, CDP-diacylglycerol--glycerol-3-phosphate 3-phosphatidyltransferase synthesizes phosphatidylglycerophosphate (PGP). Sixth, phosphatidylglycerophosphatase and protein-tyrosine phosphatase dephosphorylates PGP to form phosphatidylglycerol (PG). Last, cardiolipin synthase catalyzes the synthesis of cardiolipin by transferring a phosphatidyl group from a second CDP-diacylglycerol to PG. It requires a divalent metal cation cofactor.

Reactions
1. NADH + Dihydroxyacetone phosphate + Hydrogen Ion => NAD + Glycerol 3-phosphate; catalyst: Glycerol-3-phosphate dehydrogenase [NAD(+)], cytoplasmic (Gpd1)
2. Palmitoleyl-CoA + Glycerol 3-phosphate => Coenzyme A + LPA(16:1(9Z)/0:0); catalyst: Glycerol-3-phosphate acyltransferase 1, mitochondrial (Gpam)
3. Clupanodonoyl-CoA + LPA(16:1(9Z)/0:0) => Coenzyme A + PA(16:1(9Z)/22:5(7Z,10Z,13Z,16Z,19Z)); catalyst: 1-acyl-sn-glycerol-3-phosphate acyltransferase epsilon (Agpat5)
4. Transport: PA(16:1(9Z)/22:5(7Z,10Z,13Z,16Z,19Z)) [Mitochondrial Outer Membrane] => PA(16:1(9Z)/22:5(7Z,10Z,13Z,16Z,19Z)) [Mitochondrial Inner Membrane]
5. PA(16:1(9Z)/22:5(7Z,10Z,13Z,16Z,19Z)) + Cytidine triphosphate => Pyrophosphate + CDP-DG(16:1(9Z)/22:5(7Z,10Z,13Z,16Z,19Z)); catalyst: Phosphatidate cytidylyltransferase 2 (Cds2); EC 2.7.7.41
6. Glycerol 3-phosphate + CDP-DG(16:1(9Z)/22:5(7Z,10Z,13Z,16Z,19Z)) => Cytidine monophosphate + PGP(16:1(9Z)/22:5(7Z,10Z,13Z,16Z,19Z)); catalyst: CDP-diacylglycerol--glycerol-3-phosphate 3-phosphatidyltransferase, mitochondrial (Pgs1); EC 2.7.8.5
7. PGP(16:1(9Z)/22:5(7Z,10Z,13Z,16Z,19Z)) + Water => PG(16:1(9Z)/22:5(7Z,10Z,13Z,16Z,19Z)) + Phosphate; catalyst: Phosphatidylglycerophosphatase and protein-tyrosine phosphatase 1 (Ptpmt1)
8. CDP-DG(18:1(11Z)/22:5(7Z,10Z,13Z,16Z,19Z)) + PG(16:1(9Z)/22:5(7Z,10Z,13Z,16Z,19Z)) => Cytidine monophosphate + CL(16:1(9Z)/22:5(7Z,10Z,13Z,16Z,19Z)/18:1(11Z)/22:5(7Z,10Z,13Z,16Z,19Z)); catalyst: Cardiolipin synthase (CMP-forming) (Crls1)

Linked pathways
Glycolysis via Dihydroxyacetone phosphate

Proteins
Glycerol-3-phosphate acyltransferase 1, mitochondrial (Gpam, Q61586); Phosphatidylglycerophosphatase and protein-tyrosine phosphatase 1 (Ptpmt1, Q66GT5); CDP-diacylglycerol--glycerol-3-phosphate 3-phosphatidyltransferase, mitochondrial (Pgs1, Q8BHF7); Phosphatidate cytidylyltransferase 2 (Cds2, Q99L43); 1-acyl-sn-glycerol-3-phosphate acyltransferase epsilon (Agpat5, Q9D1E8); Cardiolipin synthase (CMP-forming) (Crls1, Q80ZM8); Glycerol-3-phosphate dehydrogenase [NAD(+)], cytoplasmic (Gpd1, P13707)

Metabolites
CDP-DG(16:1(9Z)/22:5(7Z,10Z,13Z,16Z,19Z)); CDP-DG(18:1(11Z)/22:5(7Z,10Z,13Z,16Z,19Z)); CL(16:1(9Z)/22:5(7Z,10Z,13Z,16Z,19Z)/18:1(11Z)/22:5(7Z,10Z,13Z,16Z,19Z)); Clupanodonoyl-CoA; Coenzyme A; Cytidine monophosphate; Cytidine triphosphate; Dihydroxyacetone phosphate; Glycerol 3-phosphate; Hydrogen Ion; LPA(16:1(9Z)/0:0); NAD; NADH; PA(16:1(9Z)/22:5(7Z,10Z,13Z,16Z,19Z)); PG(16:1(9Z)/22:5(7Z,10Z,13Z,16Z,19Z)); PGP(16:1(9Z)/22:5(7Z,10Z,13Z,16Z,19Z)); Palmitoleyl-CoA; Phosphate; Pyrophosphate; Water